The modle of strain K12 (y1zh2/the-GEM-of-Kosakonia): Arginine and proline metabolism
Organism: an organism or community that the file does not name
43 reactions and 43 genes.
The model file names no subsystems; reactions are grouped by the subsystem or pathway that their identifiers have in BiGG, VMH, KEGG or MetaCyc, so a group may be only a fragment of its pathway.

reaction | equation | compartment | EC | gene rule | PMID
Acetylornithine deacetylase | N2-Acetyl-L-ornithine + H2O → Acetate + Ornithine | cytosol | 3.5.1.14, 3.5.1.16 | orf02320 or orf04179 | -
Ornithine carbamoyltransferase | Carbamoyl phosphate + Ornithine ⇌ L-Citrulline + H+ + Phosphate | cytosol | 2.1.3.3 | orf01329 or orf03810 | -
Argininosuccinate synthase | L-Aspartate + ATP + L-Citrulline → AMP + N(omega)-(L-Arginino)succinate + H+ + Diphosphate | cytosol | 6.3.4.5 | orf00497 or orf04176 | -
Argininosuccinate lyase | N(omega)-(L-Arginino)succinate ⇌ L-Arginine + Fumarate | cytosol | 4.3.2.1 | orf00497 or orf04176 | -
Arginine decarboxylase | L-Arginine + H+ → Agmatine + CO2 | cytosol | 4.1.1.19 | orf00699 | -
Arginine deiminase | L-Arginine + H2O → L-Citrulline + Ammonium | cytosol | 3.5.3.6 | - | -
L Arginine pyruvate transaminase | L-Arginine + Pyruvate ⇌ 2-Oxoarginine + L-Alanine | cytosol | 2.6.1.84 | orf03257 | -
Arginine succinyltransferase | L-Arginine + Succinyl-CoA → Coenzyme A + H+ + N2-Succinyl-L-arginine | cytosol | 2.3.1.109 | orf02523 | -
Succinylarginine dihydrolase | 2 H2O + 2 H+ + N2-Succinyl-L-arginine → CO2 + 2 Ammonium + N2-Succinyl-L-ornithine | cytosol | 3.5.3.23 | orf02521 | -
Succinylornithine transaminase | 2-Oxoglutarate + N2-Succinyl-L-ornithine → L-Glutamate + N2-Succinyl-L-glutamate 5-semialdehyde | cytosol | 2.6.1.81 | orf00344 or orf02524 | -
N-acetylglutamate synthase | Acetyl-CoA + L-Glutamate → N-Acetyl-L-glutamate + Coenzyme A + H+ | cytosol | 2.3.1.1 | orf00807 | -
Acetylglutamate kinase | N-Acetyl-L-glutamate + ATP → N-Acetyl-L-glutamyl 5-phosphate + ADP | cytosol | 2.7.2.8 | orf04177 | -
N-acetyl-g-glutamyl-phosphate reductase | N-Acetyl-L-glutamate 5-semialdehyde + Nicotinamide adenine dinucleotide phosphate + Phosphate ⇌ N-Acetyl-L-glutamyl 5-phosphate + H+ + Nicotinamide adenine dinucleotide phosphate - reduced | cytosol | 1.2.1.38 | orf04178 | -
Acetylornithine transaminase | N2-Acetyl-L-ornithine + 2-Oxoglutarate ⇌ N-Acetyl-L-glutamate 5-semialdehyde + L-Glutamate | cytosol | 2.6.1.11 | orf00271 or orf00344 or orf02524 | -
N-acetylornithine deacetylase | N-Acetyl-L-glutamate 5-semialdehyde + H2O → Acetate + L-Glutamate 5-semialdehyde | cytosol | - | orf04179 | -
L-glutamate 5-semialdehyde dehydratase (spontaneous) | L-Glutamate 5-semialdehyde → 1-Pyrroline-5-carboxylate + H2O + H+ | cytosol | - | none (spontaneous) | -
1-pyrroline-5-carboxylate dehydrogenase | 1-Pyrroline-5-carboxylate + 2 H2O + Nicotinamide adenine dinucleotide → L-Glutamate + H+ + Nicotinamide adenine dinucleotide - reduced | cytosol | 1.2.1.88, 1.5.1.12 | orf02749 | -
Glutamate 5-kinase | ATP + L-Glutamate → ADP + L-Glutamate 5-phosphate | cytosol | 2.7.2.11 | orf03413 | -
Glutamate-5-semialdehyde dehydrogenase | L-Glutamate 5-phosphate + H+ + Nicotinamide adenine dinucleotide phosphate - reduced → L-Glutamate 5-semialdehyde + Nicotinamide adenine dinucleotide phosphate + Phosphate | cytosol | 1.2.1.41 | orf03412 | -
2-keto-4-methylthiobutyrate transamination | 2-keto-4-methylthiobutyrate + L-Glutamate → 2-Oxoglutarate + L-Methionine | cytosol | 2.6.1.5, 2.6.1.57 | orf04004 | -
4-aminobutyrate transaminase | 4-Aminobutanoate + 2-Oxoglutarate → L-Glutamate + Succinic semialdehyde | cytosol | 2.6.1.19 | orf00271 | -
Succinate-semialdehyde dehydrogenase (NAD) | H2O + Nicotinamide adenine dinucleotide + Succinic semialdehyde → 2 H+ + Nicotinamide adenine dinucleotide - reduced + Succinate | cytosol | 1.2.1.16, 1.2.1.24 | orf00444 or orf02336 or orf03706 | -
Succinate-semialdehyde dehydrogenase (NADP) | H2O + Nicotinamide adenine dinucleotide phosphate + Succinic semialdehyde → 2 H+ + Nicotinamide adenine dinucleotide phosphate - reduced + Succinate | cytosol | 1.2.1.16, 1.2.1.79 | orf00444 or orf02336 or orf03706 | -
Putrescine Transaminase | 2-Oxoglutarate + Putrescine → 4-Aminobutanal + L-Glutamate | cytosol | 2.6.1.29, 2.6.1.82 | orf00561 | -
Aminobutyraldehyde dehydrogenase | 4-Aminobutanal + H2O + Nicotinamide adenine dinucleotide → 4-Aminobutanoate + 2 H+ + Nicotinamide adenine dinucleotide - reduced | cytosol | 1.2.1.-, 1.2.1.19, 1.2.1.3 | orf02212 | -
Pyrroline-5-carboxylate reductase | 1-Pyrroline-5-carboxylate + 2 H+ + Nicotinamide adenine dinucleotide phosphate - reduced → Nicotinamide adenine dinucleotide phosphate + L-Proline | cytosol | 1.5.1.2 | orf03364 | -
Proline dehydrogenase | Flavin adenine dinucleotide oxidized + L-Proline → 1-Pyrroline-5-carboxylate + Flavin adenine dinucleotide reduced + H+ | cytosol | 1.5.-.-, 1.5.99.8 | orf02749 | -
Proline dehydrogenase (q8) | L-Proline + Ubiquinone-8 → 1-Pyrroline-5-carboxylate + H+ + Ubiquinol-8 | cytosol | - | orf02749 | -
Succinylglutamic semialdehyde dehydrogenase | H2O + Nicotinamide adenine dinucleotide + N2-Succinyl-L-glutamate 5-semialdehyde → 2 H+ + Nicotinamide adenine dinucleotide - reduced + N2-Succinyl-L-glutamate | cytosol | 1.2.1.71 | orf02522 | -
Succinylglutamate desuccinylase | H2O + N2-Succinyl-L-glutamate → L-Glutamate + Succinate | cytosol | 3.5.1.96 | orf02520 | -
Ornithine Decarboxylase | H+ + Ornithine → CO2 + Putrescine | cytosol | 4.1.1.17 | orf00662 | -
Spermidine synthase | S-Adenosylmethioninamine + Putrescine → 5-Methylthioadenosine + H+ + Spermidine | cytosol | 2.5.1.16 | orf03557 | -
Methylthioadenosine nucleosidase | 5-Methylthioadenosine + H2O → 5-Methylthio-D-ribose + Adenine | cytosol | 3.2.2.16, 3.2.2.9 | orf03526 | -
5-methylthioribose kinase | 5-Methylthio-D-ribose + ATP → 5-Methylthio-5-deoxy-D-ribose 1-phosphate + ADP + H+ | cytosol | 2.7.1.100 | orf03144 | -
5-methylthioribose-1-phosphate isomerase | 5-Methylthio-5-deoxy-D-ribose 1-phosphate ⇌ 5-Methylthio-5-deoxy-D-ribulose 1-phosphate | cytosol | 5.3.1.23 | orf03143 | -
5-Methylthio-5-deoxy-D-ribulose 1-phosphate dehydratase | 5-Methylthio-5-deoxy-D-ribulose 1-phosphate → 2,3-diketo-5-methylthio-1-phosphopentane + H2O | cytosol | 4.2.1.109 | orf03119 or orf03120 | -
2,3-diketo-5-methylthio-1-phosphopentane degradation reaction | 2,3-diketo-5-methylthio-1-phosphopentane + 3 H2O + 2 Nicotinamide adenine dinucleotide → 2-keto-4-methylthiobutyrate + Formate + 4 H+ + 2 Nicotinamide adenine dinucleotide - reduced + Phosphate | cytosol | - | - | -
Glutathionylspermidine synthetase | ATP + Reduced glutathione + Spermidine → ADP + Glutathionylspermidine + H+ + Phosphate | cytosol | 6.3.1.8, 6.3.1.9 | orf00590 | -
Glutathionylspermidine amidase | Glutathionylspermidine + H2O → Reduced glutathione + Spermidine | cytosol | 3.5.1.-, 3.5.1.78 | orf00590 | -
Adenosylmethionine decarboxylase | S-Adenosyl-L-methionine + H+ → S-Adenosylmethioninamine + CO2 | cytosol | 4.1.1.50 | orf03558 | -
Aminopeptidase (pro-gly) | H2O + L-Prolinylglycine → Glycine + L-Proline | cytosol | - | orf01124 or orf02814 or orf03418 or orf03802 | -
Arginine decarboxylase | L-Arginine + H+ → Agmatine + CO2 | periplasm | 4.1.1.19 | orf00699 | -
Carbamoyl-phosphate synthase (glutamine-hydrolysing) | 2 ATP + L-Glutamine + H2O + Bicarbonate → 2 ADP + Carbamoyl phosphate + L-Glutamate + 2 H+ + Phosphate | cytosol | 6.3.5.5 | orf03632 or orf03633 or (orf03632 and orf03633) | -

Genes: orf00271, orf02212, orf04177, orf00807, orf02320, orf04179, orf00344, orf02524, orf03558, orf04178, orf01124, orf02814, orf03418, orf03802, orf00699, orf00497, orf04176, orf03257, orf02523, orf03632, orf03633, orf03412, orf03413, orf00590, orf03119, orf03120, orf03526, orf03143, orf03144, orf01329, orf03810, orf00662, orf02749, orf03364, orf00561, orf02521, orf02520, orf02522, orf03557, orf00444, orf02336, orf03706, orf04004